Lactobacillus plantarum strain RI-515 (Tjmoutinho/Lactobacillus): Purine metabolism
Organism: Lactiplantibacillus plantarum
46 reactions and 39 genes.
The model file names no subsystems; reactions are grouped by the subsystem or pathway that their identifiers have in BiGG, VMH, KEGG or MetaCyc, so a group may be only a fragment of its pathway.

- H2O + ATP → ADP + Phosphate + H+ in the cytosol. ATP phosphohydrolase (protein-secreting) (EC 3.6.1.15, 3.6.1.3, 3.6.1.5), encoded by 1590_._376_._peg_._1649 or 1590_._376_._peg_._2934.
- ATP + APS ⇌ ADP + 3-phosphoadenylylsulfate + H+ in the cytosol. ATP:adenylylsulfate 3'-phosphotransferase (EC 2.7.1.25), encoded by 1590_._376_._peg_._196.
- H2O + Guanosine 3',5'-bis(diphosphate) → PPi + GDP in the cytosol. guanosine-3',5'-bis(diphosphate) 3'-diphosphohydrolase (EC 3.1.7.2), encoded by 1590_._376_._peg_._531.
- ATP + AMP + H+ ⇌ 2 ADP in the cytosol. ATP:AMP phosphotransferase (EC 2.7.4.3), encoded by 1590_._376_._peg_._3048.
- GTP + trdrd → H2O + dGTP + trdox in the cytosol. 2'-Deoxyguanosine 5'-triphosphate:oxydized-thioredoxin 2'-oxidoreductase (EC 1.17.4.2), encoded by 1590_._376_._peg_._992.
- ATP + dGDP ⇌ ADP + dGTP in the cytosol. ATP:dGDP phosphotransferase (EC 2.7.4.6), encoded by 1590_._376_._peg_._2032.
- ATP + Deoxyguanosine ⇌ ADP + H+ + dGMP in the cytosol. ATP:deoxyguanosine 5'-phosphotransferase (EC 2.7.1.113), encoded by ((1590_._376_._peg_._157 or 1590_._376_._peg_._3082) and (1590_._376_._peg_._157 or 1590_._376_._peg_._3082)) or (1590_._376_._peg_._157 or 1590_._376_._peg_._3082).
- ATP + H+ + dGMP ⇌ ADP + dGDP in the cytosol. ATP:(d)GMP phosphotransferase (EC 2.7.4.12, 2.7.4.8), encoded by 1590_._376_._peg_._116 or 1590_._376_._peg_._116.
- H2O + Adenosine ⇌ D-Ribose + Adenine in the cytosol. Adenosine ribohydrolase (EC 3.2.2.1, 3.2.2.7, 3.2.2.8), encoded by 1590_._376_._peg_._2508.
- H2O + Xanthosine ⇌ D-Ribose + XAN in the cytosol. Xanthosine ribohydrolase (EC 3.2.2.1, 3.2.2.8), encoded by 1590_._376_._peg_._2508.
- H2O + Inosine ⇌ D-Ribose + HYXN in the cytosol. Inosine ribohydrolase (EC 3.2.2.1, 3.2.2.2, 3.2.2.8), encoded by 1590_._376_._peg_._2508.
- H2O + Guanosine ⇌ D-Ribose + Guanine in the cytosol. Guanosine ribohydrolase (EC 3.2.2.1, 3.2.2.8), encoded by 1590_._376_._peg_._2508.
- PRPP + Guanine → PPi + H+ + GMP in the cytosol. GMP:diphosphate 5-phospho-alpha-D-ribosyltransferase (EC 2.4.2.22, 2.4.2.7, 2.4.2.8), encoded by 1590_._376_._peg_._3164.
- NADPH + 2 H+ + GMP → NADP + NH3 + IMP in the cytosol. inosine-5'-phosphate:NADP+ oxidoreductase (aminating) (EC 1.6.6.8, 1.7.1.7), encoded by 1590_._376_._peg_._2056.
- GTP + L-Aspartate + IMP → Phosphate + GDP + 2 H+ + Adenylosuccinate in the cytosol. IMP:L-aspartate ligase (GDP-forming) (EC 6.3.4.4), encoded by 1590_._376_._peg_._2055.
- Adenylosuccinate ⇌ AMP + Fumarate in the cytosol. N6-(1,2-dicarboxyethyl)AMP AMP-lyase (fumarate-forming) (EC 4.3.2.2), encoded by 1590_._376_._peg_._2054 or 1590_._376_._peg_._2054.
- SAICAR ⇌ H+ + Fumarate + AICAR in the cytosol. 1-(5'-Phosphoribosyl)-5-amino-4-(N-succinocarboxamide)-imidazole AMP-lyase (EC 4.3.2.2), encoded by 1590_._376_._peg_._2054 or 1590_._376_._peg_._2054.
- 10-Formyltetrahydrofolate + AICAR ⇌ Tetrahydrofolate + FAICAR in the cytosol. 10-Formyltetrahydrofolate:5'-phosphoribosyl-5-amino-4-imidazolecarboxamide formyltransferase (EC 2.1.2.3), encoded by 1590_._376_._peg_._618 and 1590_._376_._peg_._618.
- 10-Formyltetrahydrofolate + GAR ⇌ H+ + Tetrahydrofolate + N-Formyl-GAR in the cytosol. 10-Formyltetrahydrofolate:5'-phosphoribosylglycinamide formyltransferase (EC 2.1.2.2), encoded by 1590_._376_._peg_._617 or 1590_._376_._peg_._617.
- H2O + ATP + L-Glutamine + N-Formyl-GAR → ADP + Phosphate + L-Glutamate + H+ + 5'-Phosphoribosylformylglycinamidine in the cytosol. 5'-Phosphoribosylformylglycinamide:L-glutamine amido-ligase (ADP-forming) (EC 6.3.5.3), encoded by 1590_._376_._peg_._612 and 1590_._376_._peg_._613 and 1590_._376_._peg_._614.
- ATP + 5'-Phosphoribosylformylglycinamidine ⇌ ADP + Phosphate + H+ + AIR in the cytosol. 2-(Formamido)-N1-(5-phosphoribosyl)acetamidine cyclo-ligase (ADP-forming) (EC 6.3.3.1), encoded by 1590_._376_._peg_._616 or 1590_._376_._peg_._616.
- H2O + IMP ⇌ FAICAR in the cytosol. IMP 1,2-hydrolase (decyclizing) (EC 2.1.2.3, 3.5.4.10), encoded by 1590_._376_._peg_._618 and 1590_._376_._peg_._618.
- H2O + NAD + IMP ⇌ NADH + H+ + XMP in the cytosol. IMP:NAD+ oxidoreductase (EC 1.1.1.205), encoded by 1590_._376_._peg_._1959.
- ATP + H+ + GMP ⇌ ADP + GDP in the cytosol. ATP:GMP phosphotransferase (EC 2.7.4.8), encoded by 1590_._376_._peg_._116 or 1590_._376_._peg_._116.
- PRPP + HYXN → PPi + H+ + IMP in the cytosol. IMP:diphosphate phospho-D-ribosyltransferase (EC 2.4.2.8), encoded by 1590_._376_._peg_._3164.
- PRPP + XAN → PPi + H+ + XMP in the cytosol. XMP:pyrophosphate phosphoribosyltransferase (EC 2.4.2.22, 2.4.2.8), encoded by 1590_._376_._peg_._3164 or 1590_._376_._peg_._340.
- H2O + H+ + Adenine → NH3 + HYXN in the cytosol. Adenine aminohydrolase (EC 3.5.4.2), encoded by 1590_._376_._peg_._1095.
- PRPP + Adenine → PPi + AMP + H+ in the cytosol. AMP:diphosphate phospho-D-ribosyltransferase (EC 2.4.2.7, 2.4.2.8), encoded by 1590_._376_._peg_._2428 or 1590_._376_._peg_._2935.
- H2O + L-Glutamine + PRPP → PPi + L-Glutamate + H+ + 5-Phosphoribosylamine in the cytosol. 5-phosphoribosylamine:diphosphate phospho-alpha-D-ribosyltransferase (glutamate-amidating) (EC 2.4.2.14), encoded by 1590_._376_._peg_._615 or 1590_._376_._peg_._79.
- ATP + Glycine + 5-Phosphoribosylamine → ADP + Phosphate + H+ + GAR in the cytosol. 5-Phospho-D-ribosylamine:glycine ligase (ADP-forming) (EC 6.3.4.13), encoded by 1590_._376_._peg_._619.
- ATP + GDP ⇌ ADP + GTP in the cytosol. ATP:GDP phosphotransferase (EC 2.7.4.6), encoded by 1590_._376_._peg_._2032.
- ATP + L-Aspartate + 5'-Phosphoribosyl-4-carboxy-5-aminoimidazole → ADP + Phosphate + H+ + SAICAR in the cytosol. 1-(5-Phosphoribosyl)-5-amino-4-carboxyimidazole:L-aspartate ligase (ADP-forming) (EC 6.3.2.6), encoded by 1590_._376_._peg_._611 or 1590_._376_._peg_._616.
- ATP + IDP ⇌ ADP + ITP in the cytosol. ATP:IDP phosphotransferase (EC 2.7.4.6), encoded by 1590_._376_._peg_._2032.
- H2O + ADPribose → AMP + 2 H+ + ribose-5-phosphate in the cytosol. ADPribose ribophosphohydrolase (EC 3.6.1.-, 3.6.1.13, 3.6.1.21), encoded by 1590_._376_._peg_._3096.
- ATP + Deoxyadenosine ⇌ ADP + H+ + dAMP in the cytosol. ATP:deoxyadenosine 5'-phosphotransferase (EC 2.7.1.76), encoded by (1590_._376_._peg_._157 or 1590_._376_._peg_._3082) and (1590_._376_._peg_._157 or 1590_._376_._peg_._3082).
- ATP + H+ + dAMP ⇌ ADP + dADP in the cytosol. ATP:dAMP phosphotransferase (EC 2.7.4.11, 2.7.4.3), encoded by 1590_._376_._peg_._3048.
- ATP + dADP ⇌ ADP + dATP in the cytosol. ATP:dADP phosphotransferase (EC 2.7.4.6), encoded by 1590_._376_._peg_._2032.
- ADP + trdrd → H2O + dADP + trdox in the cytosol. 2'-Deoxyadenosine 5'-diphosphate:oxidized-thioredoxin 2'-oxidoreductase (EC 1.17.4.1), encoded by 1590_._376_._peg_._655 and 1590_._376_._peg_._802 and 1590_._376_._peg_._803.
- ATP + GTP ⇌ AMP + 2 H+ + Guanosine 5'-triphosphate,3'-diphosphate in the cytosol. ATP:GTP 3'-diphosphotransferase (EC 2.7.6.5), encoded by 1590_._376_._peg_._531 or (1590_._376_._peg_._1487 or 1590_._376_._peg_._1711).
- H2O + 2',3'-Cyclic AMP → H+ + 3'-AMP in the cytosol. 2',3'-Cyclic AMP 3'-nucleotidohydrolase (EC 3.1.4.16), encoded by 1590_._376_._peg_._1675.
- H2O + 2',3'-Cyclic GMP → H+ + Gp in the cytosol. 2',3'-Cyclic GMP 3'-nucleotidohydrolase (EC 3.1.4.16), encoded by 1590_._376_._peg_._1675.
- ATP + Adenosine ⇌ ADP + AMP + H+ in the cytosol. ATP:adenosine 5'-phosphotransferase (EC 2.7.1.20, 2.7.1.74), encoded by 1590_._376_._peg_._301.
- GDP + trdrd → H2O + dGDP + trdox in the cytosol. 2'-Deoxyguanosine 5'-diphosphate:oxidized-thioredoxin 2'-oxidoreductase (EC 1.17.4.1), encoded by 1590_._376_._peg_._655 and 1590_._376_._peg_._802 and 1590_._376_._peg_._803.
- H2O + 5-Hydroxyisourate → H+ + 5-Hydroxy-2-oxo-4-ureido-2,5-dihydro-1H-imidazole-5-carboxylate in the cytosol. 5-Hydroxyisourate amidohydrolase (EC 3.5.2.17), encoded by 1590_._376_._peg_._631.
- 5-Hydroxy-2-oxo-4-ureido-2,5-dihydro-1H-imidazole-5-carboxylate → CO2 + (R)-Allantoin in the cytosol. rxn04457, no gene assigned.
- ATP + trdrd → H2O + dATP + trdox in the cytosol. 2'-Deoxyadenosine 5'-triphosphate:oxydized-thioredoxin 2'-oxidoreductase (EC 1.17.4.2), encoded by 1590_._376_._peg_._992.

Genes: 1590_._376_._peg_._3164, 1590_._376_._peg_._1649, 1590_._376_._peg_._2934, 1590_._376_._peg_._2054, 1590_._376_._peg_._196, 1590_._376_._peg_._531, 1590_._376_._peg_._2056, 1590_._376_._peg_._3048, 1590_._376_._peg_._1095, 1590_._376_._peg_._992, 1590_._376_._peg_._157, 1590_._376_._peg_._3082, 1590_._376_._peg_._2508, 1590_._376_._peg_._2428, 1590_._376_._peg_._2935, 1590_._376_._peg_._615, 1590_._376_._peg_._79, 1590_._376_._peg_._2032, 1590_._376_._peg_._2055, 1590_._376_._peg_._116, 1590_._376_._peg_._611, 1590_._376_._peg_._616, 1590_._376_._peg_._340, 1590_._376_._peg_._618, 1590_._376_._peg_._3096, 1590_._376_._peg_._619, 1590_._376_._peg_._655, 1590_._376_._peg_._802, 1590_._376_._peg_._803, 1590_._376_._peg_._1487, 1590_._376_._peg_._1711, 1590_._376_._peg_._1675, 1590_._376_._peg_._1959, 1590_._376_._peg_._612, 1590_._376_._peg_._613, 1590_._376_._peg_._614, 1590_._376_._peg_._301, 1590_._376_._peg_._631, 1590_._376_._peg_._617